One subsystem of SRR9221957.asm1 (Gibbons-Lab/2021_microbiome_course_data), a genome-scale metabolic model of an organism or community that the file does not name: 34 reactions and 29 genes.
The model file names no subsystems; reactions are grouped by the subsystem or pathway that their identifiers have in BiGG, VMH, KEGG or MetaCyc, so a group may be only a fragment of its pathway.

reaction | equation | compartment | EC | gene rule | PMID
3-hydroxyacyl-[acyl-carrier-protein] dehydratase (n-C8:0) | (R)-3-Hydroxyoctanoyl-[acyl-carrier protein] → H2O + Trans-Oct-2-enoyl-[acyl-carrier protein] | cytosol | 2.3.1.-, 2.3.1.85, 2.3.1.86, 4.2.1.58, 4.2.1.59, 4.2.1.61 | k79_24_88 | -
Enoyl-[acyl-carrier-protein] reductase (NADH) (n-C8:0) | H+ + NADH + Trans-Oct-2-enoyl-[acyl-carrier protein] → NAD+ + Octanoyl-ACP (n-C8:0ACP) | cytosol | 2.3.1.- | k79_19_6 or k79_24_84 | -
Fatty-acyl-ACP hydrolase | H2O + Octanoyl-ACP (n-C8:0ACP) → Acyl carrier protein + H+ + Octanoate (n-C8:0) | cytosol | 3.1.2.21 | - | -
Acyl-[acyl-carrier-protein] synthetase  (n-C14:1) | Acyl carrier protein + ATP + Tetradecenoate (n-C14:1) → AMP + Diphosphate + Cis-tetradec-7-enoyl-[acyl-carrier protein] (n-C14:1) | cytosol | 6.2.1.20 | k79_129_23 | -
Acyl-[acyl-carrier-protein] synthetase  (n-C16:1) | Acyl carrier protein + ATP + Hexadecenoate (n-C16:1) → AMP + Cis-hexadec-9-enoyl-[acyl-carrier protein] (n-C16:1) + Diphosphate | cytosol | - | k79_129_23 | -
Acyl-[acyl-carrier-protein] synthetase  (n-C12:0) | Acyl carrier protein + ATP + Dodecanoate (n-C12:0) → AMP + Dodecanoyl-ACP (n-C12:0ACP) + Diphosphate | cytosol | 6.2.1. | k79_129_23 | -
Acyl-[acyl-carrier-protein] synthetase  (n-C8:0) | Acyl carrier protein + ATP + Octanoate (n-C8:0) → AMP + Octanoyl-ACP (n-C8:0ACP) + Diphosphate | cytosol | 6.2.1. | k79_129_23 | -
Enoyl-[acyl-carrier-protein] reductase (NADPH) (n-C8:0) | H+ + NADPH + Trans-Oct-2-enoyl-[acyl-carrier protein] → NADP+ + Octanoyl-ACP (n-C8:0ACP) | cytosol | 2.3.1.86 | k79_19_6 | -
D-alanine-D-alanine ligase (reversible) | 2 D-Alanine + ATP ⇌ ADP + D-Alanyl-D-alanine + H+ + Phosphate | cytosol | 6.3.2.4 | k79_65_2 or k79_91_27 | -
UDP-N-acetylmuramoyl-L-alanyl-D-glutamyl-meso-2,6-diaminopimeloyl-D-alanyl-D-alanine synthetase | D-Alanyl-D-alanine + ATP + UDP-N-acetylmuramoyl-L-alanyl-D-gamma-glutamyl-meso-2,6-diaminopimelate → ADP + H+ + Phosphate + UDP-N-acetylmuramoyl-L-alanyl-D-glutamyl-meso-2,6-diaminopimeloyl-D-alanyl-D-alanine | cytosol | 6.3.2.10 | k79_100_22 or k79_119_29 or k79_91_29 | -
Phospho-N-acetylmuramoyl-pentapeptide-transferase (meso-2,6-diaminopimelate) | Undecaprenyl phosphate + UDP-N-acetylmuramoyl-L-alanyl-D-glutamyl-meso-2,6-diaminopimeloyl-D-alanyl-D-alanine → Undecaprenyl-diphospho-N-acetylmuramoyl-L-alanyl-D-glutamyl-meso-2,6-diaminopimeloyl-D-alanyl-D-alanine + UMP | cytosol | 2.7.8.13 | k79_25_31 | -
UDP-N-acetylglucosamine-N-acetylmuramyl-(pentapeptide)pyrophosphoryl-undecaprenol N-acetylglucosamine transferase | UDP-N-acetyl-D-glucosamine + Undecaprenyl-diphospho-N-acetylmuramoyl-L-alanyl-D-glutamyl-meso-2,6-diaminopimeloyl-D-alanyl-D-alanine → H+ + Undecaprenyl-diphospho-N-acetylmuramoyl-(N-acetylglucosamine)-L-ala-D-glu-meso-2,6-diaminopimeloyl-D-ala-D-ala + UDP | cytosol | 2.4.1.227 | k79_102_10 or k79_25_34 | -
Fatty-acid-CoA thioesterase (dodecanoate) | Dodecanoyl-CoA (n-C12:0CoA) + H2O → CoA + Dodecanoate (n-C12:0) + H+ | cytosol | 3.1.2.2 | - | -
Fatty-acid-CoA thioesterase (tetradecanoate) | H2O + Tetradecanoyl-CoA (n-C14:0CoA) → CoA + H+ + Tetradecanoate (n-C14:0) | cytosol | 3.1.2.2 | - | -
Fatty-acid-CoA thioesterase (hexadecanoate) | H2O + Palmitoyl-CoA (n-C16:0CoA) → CoA + H+ + Hexadecanoate (n-C16:0) | cytosol | 3.1.2.2, 3.1.2.22 | - | -
Fatty-acid-CoA thioesterase (octadecenoate) | H2O + Octadecenoyl-CoA (n-C18:1CoA) → CoA + H+ + Octadecenoate (n-C18:1) | cytosol | - | - | -
Fatty-acid-CoA ligase (tetradecenoate transport via vectoral Co-A coupling) | ATP [cytosol] + CoA [cytosol] + H+ [periplasm] + Tetradecenoate (n-C14:1) [periplasm] → AMP [cytosol] + H+ [cytosol] + Diphosphate [cytosol] + Tetradecenoyl-CoA (n-C14:1CoA) [cytosol] | several | - | - | -
Fatty-acid-CoA thioesterase (tetradecenoate) | H2O + Tetradecenoyl-CoA (n-C14:1CoA) → CoA + H+ + Tetradecenoate (n-C14:1) | cytosol | - | - | -
Fatty-acid-CoA ligase (hexadecenoate transport via vectoral Co-A coupling) | ATP [cytosol] + CoA [cytosol] + H+ [periplasm] + Hexadecenoate (n-C16:1) [periplasm] → AMP [cytosol] + H+ [cytosol] + Hexadecenoyl-CoA (n-C16:1CoA) [cytosol] + Diphosphate [cytosol] | several | - | - | -
Fatty-acid-CoA thioesterase (hexadecenoate) | H2O + Hexadecenoyl-CoA (n-C16:1CoA) → CoA + H+ + Hexadecenoate (n-C16:1) | cytosol | - | - | -
Glucosamine-1-phosphate N-acetyltransferase | Acetyl-CoA + D-Glucosamine 1-phosphate → N-Acetyl-D-glucosamine 1-phosphate + CoA + H+ | cytosol | 2.3.1.157, 2.3.1.4 | k79_13_18 | -
UDP-N-acetylglucosamine diphosphorylase | N-Acetyl-D-glucosamine 1-phosphate + H+ + UTP → Diphosphate + UDP-N-acetyl-D-glucosamine | cytosol | 2.7.7.23 | k79_13_18 | -
UDP-N-acetylglucosamine 1-carboxyvinyltransferase | Phosphoenolpyruvate + UDP-N-acetyl-D-glucosamine → Phosphate + UDP-N-acetyl-3-O-(1-carboxyvinyl)-D-glucosamine | cytosol | 2.5.1.7 | k79_57_22 | -
UDP-N-acetylenolpyruvoylglucosamine reductase | H+ + NADPH + UDP-N-acetyl-3-O-(1-carboxyvinyl)-D-glucosamine → NADP+ + UDP-N-acetylmuramate | cytosol | 1.3.1.98 | k79_25_35 | -
UDP-N-acetylmuramoyl-L-alanine synthetase | L-Alanine + ATP + UDP-N-acetylmuramate → ADP + H+ + Phosphate + UDP-N-acetylmuramoyl-L-alanine | cytosol | 6.3.2.8 | k79_66_76 | -
UDP-N-acetylmuramoyl-L-alanyl-D-glutamate synthetase | ATP + D-Glutamate + UDP-N-acetylmuramoyl-L-alanine → ADP + H+ + Phosphate + UDP-N-acetylmuramoyl-L-alanyl-D-glutamate | cytosol | 6.3.2.9 | k79_25_32 | -
UDP-N-acetylmuramoyl-L-alanyl-D-glutamyl-meso-2,6-diaminopimelate synthetase | Meso-2,6-Diaminoheptanedioate + ATP + UDP-N-acetylmuramoyl-L-alanyl-D-glutamate → ADP + H+ + Phosphate + UDP-N-acetylmuramoyl-L-alanyl-D-gamma-glutamyl-meso-2,6-diaminopimelate | cytosol | 6.3.2.13 | k79_150_1 | -
UTP-glucose-1-phosphate uridylyltransferase (irreversible) | D-Glucose 1-phosphate + H+ + UTP → Diphosphate + UDPglucose | cytosol | 2.7.7.64, 2.7.7.9 | k79_134_27 or k79_22_3 or k79_33_13 or (k79_134_27 and k79_33_13) | -
Glutamine-fructose-6-phosphate transaminase | D-Fructose 6-phosphate + L-Glutamine → D-Glucosamine 6-phosphate + L-Glutamate | cytosol | 2.6.1.16 | k79_13_7 or k79_91_42 | -
Phosphoglucosamine mutase | D-Glucosamine 1-phosphate ⇌ D-Glucosamine 6-phosphate | cytosol | 5.4.2.10 | k79_28_8 or k79_91_43 | -
Glutamate racemase | D-Glutamate ⇌ L-Glutamate | cytosol | 5.1.1.3 | k79_14_19 | -
Mannose-1-phosphate guanylyltransferase (GDP) | GDP + H+ + D-Mannose 1-phosphate → GDP-D-mannose + Phosphate | cytosol | 2.7.7.22 | k79_21_16 | -
Undecaprenyl-diphosphatase | H2O + Undecaprenyl diphosphate → H+ + Phosphate + Undecaprenyl phosphate | cytosol | - | k79_59_1 or k79_68_8 | -
Undecaprenyl-diphosphatase (periplasm) | H2O + Undecaprenyl diphosphate → H+ + Phosphate + Undecaprenyl phosphate | extracellular space | - | k79_68_8 | -

Subsystem: Cell Envelope Biosynthesis